One subsystem of Path2Models BMID000000142718, a genome-scale metabolic model of Cylindrospermum stagnale PCC 7417: 20 reactions and 15 genes.
The model assigns no subsystems; reactions are grouped by the KEGG pathway of their KEGG reaction, so a group may be only a fragment of its pathway. Arrows are two-way because the pipeline did not curate directions.

- NH4(+) + 2-oxobutanoate <=> L-threonine zwitterion in the intracellular. L-threonine ammonia-lyase (2-oxobutanoate-forming) (EC 4.3.1.19), encoded by Cylst_1580 or Cylst_2892. KEGG R00996.
- H2O + citraconate(2-) <=> D-erythro-3-methylmalate(2-) in the intracellular. R03898 (EC 4.2.1.35), encoded by Cylst_5763 or Cylst_5764. KEGG R03898.
- NADH(2-) + CO(2) + 2-oxobutanoate <=> D-erythro-3-methylmalate(2-) + NAD(+) in the intracellular. (2R,3S)-3-methylmalate:NAD+ oxidoreductase (EC 1.1.1.85, 1.1.1.n5), encoded by Cylst_2951. KEGG R00994.
- H(+) + NADH(2-) + (2S)-2-isopropyl-3-oxosuccinate(2-) <=> NAD(+) + (2R,3S)-3-isopropylmalate(2-) in the intracellular. 3-Isopropylmalate:NAD+ oxidoreductase (EC 1.1.1.85), encoded by Cylst_2951. KEGG R04426.
- (2R,3S)-3-isopropylmalate(2-) <=> 2-isopropylmaleate(2-) + H2O in the intracellular. 3-Isopropylmalate hydro-lyase (EC 4.2.1.33), encoded by Cylst_5763 or Cylst_5764. KEGG R04001.
- (2S)-2-isopropylmalate(2-) <=> 2-isopropylmaleate(2-) + H2O in the intracellular. 2-Isopropylmalate hydro-lyase (EC 4.2.1.33), encoded by Cylst_5763 or Cylst_5764. KEGG R03968.
- H(+) + NADH(2-) + NH4(+) + 3-methyl-2-oxobutanoate <=> L-valine zwitterion + H2O + NAD(+) in the intracellular. L-Valine:NAD+ oxidoreductase(deaminating) (EC 1.4.1.23, 1.4.1.9), encoded by Cylst_3375. KEGG R01434.
- 3-methyl-2-oxobutanoate + L-alanine zwitterion <=> L-valine zwitterion + pyruvate in the intracellular. L-Valine:pyruvate aminotransferase (EC 2.6.1.66), encoded by Cylst_3375. KEGG R01215.
- H(+) + 2-oxobutanoate + pyruvate <=> (S)-2-hydroxy-2-ethyl-3-oxobutanoate + CO(2) in the intracellular. pyruvate:2-oxobutanoate acetaldehydetransferase (decarboxylating) (EC 2.2.1.6, 4.1.3.18), encoded by Cylst_0282 or Cylst_0780 or Cylst_4197 or Cylst_6619. KEGG R08648.
- (S)-2-hydroxy-2-ethyl-3-oxobutanoate <=> (R)-3-hydroxy-3-methyl-2-oxopentanoate in the intracellular. (S)-2-Aceto-2-hydroxybutanoate:NADP+ oxidoreductase (isomerizing) (EC 1.1.1.86, 5.4.99.3), encoded by Cylst_4386. KEGG R05069.
- H(+) + (R)-3-hydroxy-3-methyl-2-oxopentanoate + NADPH <=> (2R,3R)-2,3-dihydroxy-3-methylpentanoate + NADP(+) in the intracellular. (R)-2,3-Dihydroxy-3-methylpentanoate:NADP+ oxidoreductase (isomerizing) (EC 1.1.1.86), encoded by Cylst_4386. KEGG R05068.
- H2O + (S)-3-methyl-2-oxovalerate <=> (2R,3R)-2,3-dihydroxy-3-methylpentanoate in the intracellular. (R)-2,3-Dihydroxy-3-methylpentanoate hydro-lyase (EC 4.2.1.9), encoded by Cylst_1732. KEGG R05070.
- H(+) + 3-hydroxy-3-methyl-2-oxobutanoate + NADPH <=> NADP(+) + 2,3-dihydroxy-3-methylbutanoate in the intracellular. (R)-2,3-Dihydroxy-3-methylbutanoate:NADP+ oxidoreductase (isomerizing) (EC 1.1.1.86), encoded by Cylst_4386. KEGG R04440.
- 2,3-dihydroxy-3-methylbutanoate <=> H2O + 3-methyl-2-oxobutanoate in the intracellular. 2,3-Dihydroxy-3-methylbutanoate hydro-lyase (EC 4.2.1.9), encoded by Cylst_1732. KEGG R01209, R04441.
- H2O + acetyl-CoA(4-) + 3-methyl-2-oxobutanoate <=> H(+) + CoA + (2S)-2-isopropylmalate(2-) in the intracellular. acetyl-CoA:3-methyl-2-oxobutanoate C-acetyltransferase (thioester-hydrolysing, carboxymethyl-forming) (EC 2.3.3.13, 4.1.3.12), encoded by Cylst_0167 or Cylst_0310 or Cylst_4612. KEGG R01213.
- 3-methyl-2-oxobutanoate + L-glutamate <=> L-valine zwitterion + 2-oxoglutarate in the intracellular. L-Valine:2-oxoglutarate aminotransferase (EC 2.6.1.42, 2.6.1.6), encoded by Cylst_3375. KEGG R01214.
- H(+) + 2 pyruvate <=> CO(2) + 2-acetyllactate in the intracellular. pyruvate:pyruvate acetaldehydetransferase (decarboxylating) (EC 2.2.1.6, 4.1.3.18), encoded by Cylst_0282 or Cylst_0780 or Cylst_4197 or Cylst_6619. KEGG R00006, R00226.
- 3-hydroxy-3-methyl-2-oxobutanoate <=> 2-acetyllactate in the intracellular. 2-Acetolactate methylmutase (EC 1.1.1.86, 5.4.99.3), encoded by Cylst_4386. KEGG R03052, R05071.
- H(+) + (2S)-2-isopropyl-3-oxosuccinate(2-) <=> CO(2) + 4-methyl-2-oxopentanoate in the intracellular. R01652 (EC 1.1.1.85), encoded by Cylst_2951. KEGG R01652.
- H2O + citraconate(2-) <=> D-citramalate(2-) in the intracellular. (R)-2-Methylmalate hydro-lyase (EC 4.2.1.35), encoded by Cylst_5763 or Cylst_5764. KEGG R03896.

Subsystem: Valine, leucine and isoleucine biosynthesis